One subsystem of R_gnavus (DriesClose/Validation-PaRMMoSaHN), a genome-scale metabolic model of an organism or community that the file does not name: 14 reactions and 6 genes.

reaction | equation | compartment | EC | gene rule | PMID
UDPglucose 4-epimerase | UDP-glucose <=> UDP-galactose | cytosol | 5.1.3.2 | BPNJPA_06385 | -
UDPglucose:alpha-D-galactose-1-phosphate uridylyltransferase | UDP-glucose + D-Galactose 1-phosphate <=> Glucose-1-phosphate + UDP-galactose | cytosol | 2.7.7.12 | BPNJPA_09715 | -
alpha-D-Glucose 1-phosphate 1,6-phosphomutase | Glucose-1-phosphate <=> D-glucose-6-phosphate | cytosol | 5.4.2.2, 2.7.5.1 | BPNJPA_02975 | -
alpha-D-glucose 1,6-phosphomutase | Glucose-1-phosphate <=> beta-D-Glucose 6-phosphate | cytosol | 5.4.2.2, 2.7.5.1 | BPNJPA_02975 | -
UDP-N-acetyl-D-glucosamine 4-epimerase | UDP-N-acetylglucosamine <=> UDP-N-acetyl-D-galactosamine | cytosol | 5.1.3.7 | BPNJPA_06385 | -
D-Ribose 1,5-phosphomutase | Ribose 1-phosphate <=> ribose-5-phosphate | cytosol | 5.4.2.7, 2.7.5.6 | BPNJPA_00425 or BPNJPA_02975 | -
D-glucose 1-epimerase | D-Glucose <=> beta-D-Glucose | cytosol | 5.1.3.3 | BPNJPA_14865 | -
dTDPglucose 4-epimerase | dTDPglucose <=> dTDP-galactose | cytosol | 5.1.3.2 | BPNJPA_06385 | -
alpha-D-Hexose 1-phosphate 1,6-phosphomutase | alpha-D-Hexose 1-phosphate <=> alpha-D-Hexose 6-phosphate | cytosol | 5.4.2.2, 2.7.5.1 | BPNJPA_02975 | -
aldose-1-epimerase | beta D-Galactose <=> Galactose | cytosol | 5.1.3.3 | BPNJPA_14865 | -
ATP:D-galactose 1-phosphotransferase | ATP + Galactose => H+ + ADP + D-Galactose 1-phosphate | cytosol | 2.7.1.6 | BPNJPA_09710 | -
D-Ribose 1,5-phosphomutase | Ribose 1-phosphate <=> alpha-D-Ribose 5-phosphate | cytosol | 5.4.2.7, 2.7.5.6 | BPNJPA_00425 or BPNJPA_02975 | -
ATP:D-galactose 1-phosphotransferase | ATP + beta D-Galactose => H+ + ADP + D-Galactose 1-phosphate | cytosol | 2.7.1.6 | BPNJPA_09710 | -
ATP:D-galactose 1-phosphotransferase | ATP + alpha-D-Galactose => H+ + ADP + D-Galactose 1-phosphate | cytosol | 2.7.1.6 | BPNJPA_09710 | -

Genes: BPNJPA_06385, BPNJPA_09715, BPNJPA_02975, BPNJPA_00425, BPNJPA_09710, BPNJPA_14865

Subsystem: D-galactose degradation I (Leloir pathway)